Cardiolipin Biosynthesis CL(10:0/14:0/i-19:0/25:0) (PW179459)

Organism: Homo sapiens
Category: Metabolic

Description:
Cardiolipin (CL) is an important component of the inner mitochondrial membrane where it constitutes about 20% of the total lipid composition. It is essential for the optimal function of numerous enzymes that are involved in mitochondrial energy metabolism (Wikipedia). Cardiolipin biosynthesis occurs mainly in the mitochondria, but there also exists an alternative synthesis route for CDP-diacylglycerol that takes place in the endoplasmic reticulum. This second route may supplement this pathway. All membrane-localized enzymes are coloured dark green in the image. First, dihydroxyacetone phosphate (or glycerone phosphate) from glycolysis is used by the cytosolic enzyme glycerol-3-phosphate dehydrogenase [NAD(+)] to synthesize sn-glycerol 3-phosphate. Second, the mitochondrial outer membrane enzyme glycerol-3-phosphate acyltransferase esterifies an acyl-group to the sn-1 position of sn-glycerol 3-phosphate to form 1-acyl-sn-glycerol 3-phosphate (lysophosphatidic acid or LPA). Third, the enzyme 1-acyl-sn-glycerol-3-phosphate acyltransferase converts LPA into phosphatidic acid (PA or 1,2-diacyl-sn-glycerol 3-phosphate) by esterifying an acyl-group to the sn-2 position of the glycerol backbone. PA is then transferred to the inner mitochondrial membrane to continue cardiolipin synthesis. Fourth, magnesium-dependent phosphatidate cytidylyltransferase catalyzes the conversion of PA into CDP-diacylglycerol. Fifth, CDP-diacylglycerol--glycerol-3-phosphate 3-phosphatidyltransferase synthesizes phosphatidylglycerophosphate (PGP). Sixth, phosphatidylglycerophosphatase and protein-tyrosine phosphatase dephosphorylates PGP to form phosphatidylglycerol (PG). Last, cardiolipin synthase catalyzes the synthesis of cardiolipin by transferring a phosphatidyl group from a second CDP-diacylglycerol to PG. It requires a divalent metal cation cofactor.

Proteins:
Glycerol-3-phosphate dehydrogenase [NAD(+)], cytoplasmic (GPD1, P21695); 1-Acyl-sn-glycerol-3-phosphate acyltransferase epsilon (AGPAT5, Q9NUQ2); Phosphatidate cytidylyltransferase 2 (CDS2, O95674); CDP-diacylglycerol--glycerol-3-phosphate 3-phosphatidyltransferase, mitochondrial (PGS1, Q32NB8); Phosphatidylglycerophosphatase and protein-tyrosine phosphatase 1 (PTPMT1, Q8WUK0); Glycerol-3-phosphate acyltransferase

Genes in the diagram:
GPAM

Metabolites:
CDP-DG(10:0/14:0); Coenzyme A; Cytidine monophosphate; Cytidine triphosphate; Decanoyl-CoA; Dihydroxyacetone phosphate; Glycerol 3-phosphate; Hydrogen Ion; LysoPA(10:0/0:0); NAD; NADH; PA(10:0/14:0); PG(16:0/16:0); PGP(10:0/14:0); Phosphate; Pyrophosphate; Tetradecanoyl-CoA ; Water

Reactions among these elements:
1. Dihydroxyacetone phosphate + NADH => Glycerol 3-phosphate + NAD; catalysed by Glycerol-3-phosphate dehydrogenase [NAD(+)], cytoplasmic (GPD1)
2. Decanoyl-CoA + Glycerol 3-phosphate => Coenzyme A + LysoPA(10:0/0:0); catalysed by Glycerol-3-phosphate acyltransferase (GPAM), glycerol-3-phosphate acyltransferase
3. LysoPA(10:0/0:0) + Tetradecanoyl-CoA  => Coenzyme A + PA(10:0/14:0); catalysed by 1-Acyl-sn-glycerol-3-phosphate acyltransferase epsilon

References:
PMID 16678169, PMID 21173190, PMID 22409430, PMID 18238778